Serratia_liquefaciens_S45_bc45_testmultiplegenomes (TheMEMOLab/SalmonMicrobialGenomeAtlas_SMGA): Purine catabolism
Organism: Serratia liquefaciens
16 reactions and 22 genes.

reaction | equation | compartment | EC | gene rule | PMID
5-Hydroxyisourate amidohydrolase | 5-Hydroxyisourate + H2O <=> 5-Hydroxy-2-oxo-4-ureido-2,5-dihydro-1H-imidazole-5-carboxylate + H+ | cytosol | - | Serratia_liquefaciens_S45_bc45__testmultiplegenomes.RAST.CDS.977 | -
Adenosine Deaminase | Adenosine + H2O + H+ => Inosine + Ammonium | cytosol | 3.5.4.4 | Serratia_liquefaciens_S45_bc45__testmultiplegenomes.RAST.CDS.4831 | -
Purine-Nucleoside Phosphorylase (Inosine) | Inosine + phosphate <=> Hypoxanthine + alpha-D-Ribose 1-phosphate | cytosol | 2.4.2.1, 2.4.2.15 | Serratia_liquefaciens_S45_bc45__testmultiplegenomes.RAST.CDS.1265 or Serratia_liquefaciens_S45_bc45__testmultiplegenomes.RAST.CDS.2675 | -
Purine-Nucleoside Phosphorylase (Deoxyinosine) | Deoxyinosine + phosphate <=> 2-Deoxy-D-ribose 1-phosphate + Hypoxanthine | cytosol | 2.4.2.1, 2.4.2.4 | Serratia_liquefaciens_S45_bc45__testmultiplegenomes.RAST.CDS.1265 or Serratia_liquefaciens_S45_bc45__testmultiplegenomes.RAST.CDS.2675 | -
Purine-Nucleoside Phosphorylase (Deoxyadenosine) | 2-deoxyadenosine + phosphate <=> 2-Deoxy-D-ribose 1-phosphate + Adenine | cytosol | 2.4.2.1 | Serratia_liquefaciens_S45_bc45__testmultiplegenomes.RAST.CDS.1265 or Serratia_liquefaciens_S45_bc45__testmultiplegenomes.RAST.CDS.2675 | -
Purine-Nucleoside Phosphorylase (Deoxyguanosine) | Deoxyguanosine + phosphate <=> 2-Deoxy-D-ribose 1-phosphate + Guanine | cytosol | 2.4.2.1, 2.4.2.4 | Serratia_liquefaciens_S45_bc45__testmultiplegenomes.RAST.CDS.1265 or Serratia_liquefaciens_S45_bc45__testmultiplegenomes.RAST.CDS.2675 | -
Guanine Deaminase | Guanine + H2O + H+ => Ammonium + Xanthine | cytosol | 3.5.4.3 | Serratia_liquefaciens_S45_bc45__testmultiplegenomes.RAST.CDS.4779 | -
xanthine phosphoribosyltransferase | 5-Phospho-alpha-D-ribose 1-diphosphate + Xanthine => Diphosphate + Xanthosine 5-phosphate | cytosol | 2.4.2.22, 2.4.2.8 | Serratia_liquefaciens_S45_bc45__testmultiplegenomes.RAST.CDS.952 | -
Xanthine:NAD+ Oxidoreductase | H2O + NAD+ + Xanthine => H+ + NADH + Urate | cytosol | - | (Serratia_liquefaciens_S45_bc45__testmultiplegenomes.RAST.CDS.4777 or Serratia_liquefaciens_S45_bc45__testmultiplegenomes.RAST.CDS.4778) and (Serratia_liquefaciens_S45_bc45__testmultiplegenomes.RAST.CDS.4775 or Serratia_liquefaciens_S45_bc45__testmultiplegenomes.RAST.CDS.4776) and (Serratia_liquefaciens_S45_bc45__testmultiplegenomes.RAST.CDS.4777 or Serratia_liquefaciens_S45_bc45__testmultiplegenomes.RAST.CDS.4778) | -
Purine-Nucleoside Phosphorylase (Guanosine) | Guanosine + phosphate <=> Guanine + alpha-D-Ribose 1-phosphate | cytosol | 2.4.2.1, 2.4.2.15 | Serratia_liquefaciens_S45_bc45__testmultiplegenomes.RAST.CDS.1265 or Serratia_liquefaciens_S45_bc45__testmultiplegenomes.RAST.CDS.2675 | -
adenosine hydrolase | Adenosine + H2O => Adenine + D-ribose | cytosol | 3.2.2.1, 3.2.2.7, 3.2.2.8 | Serratia_liquefaciens_S45_bc45__testmultiplegenomes.RAST.CDS.2460 | -
allantoinase | Allantoin + H2O => allantoate + H+ | cytosol | 3.5.2.5 | Serratia_liquefaciens_S45_bc45__testmultiplegenomes.RAST.CDS.5024 or Serratia_liquefaciens_S45_bc45__testmultiplegenomes.RAST.CDS.5025 | -
(S)(+)-Allantoin racemase | Allantoin <=> (R)-Allantoin | cytosol | - | Serratia_liquefaciens_S45_bc45__testmultiplegenomes.RAST.CDS.1005 | -
Ap5A hydrolase | P1,P5-Bis(5-adenosyl) pentaphosphate + H2O => ADP + ATP + 2 H+ | cytosol | 3.6.1.61 | Serratia_liquefaciens_S45_bc45__testmultiplegenomes.RAST.CDS.1185 | -
5-Nucleotidase (IMP) | H2O + IMP => Inosine + phosphate | cytosol | 3.1.3.5, 3.1.3.99 | Serratia_liquefaciens_S45_bc45__testmultiplegenomes.RAST.CDS.1076 or (Serratia_liquefaciens_S45_bc45__testmultiplegenomes.RAST.CDS.751 or Serratia_liquefaciens_S45_bc45__testmultiplegenomes.RAST.CDS.2134 or Serratia_liquefaciens_S45_bc45__testmultiplegenomes.RAST.CDS.752) or (Serratia_liquefaciens_S45_bc45__testmultiplegenomes.RAST.CDS.1076 or Serratia_liquefaciens_S45_bc45__testmultiplegenomes.RAST.CDS.3285 or Serratia_liquefaciens_S45_bc45__testmultiplegenomes.RAST.CDS.1764) | -
Guanosine 5-Triphosphate Pyrophosphohydrolase | GTP + H2O => GMP + H+ + Diphosphate | cytosol | - | Serratia_liquefaciens_S45_bc45__testmultiplegenomes.RAST.CDS.1111 | -

Genes: Serratia_liquefaciens_S45_bc45__testmultiplegenomes.RAST.CDS.977, Serratia_liquefaciens_S45_bc45__testmultiplegenomes.RAST.CDS.4831, Serratia_liquefaciens_S45_bc45__testmultiplegenomes.RAST.CDS.2460, Serratia_liquefaciens_S45_bc45__testmultiplegenomes.RAST.CDS.5024, Serratia_liquefaciens_S45_bc45__testmultiplegenomes.RAST.CDS.5025, Serratia_liquefaciens_S45_bc45__testmultiplegenomes.RAST.CDS.1005, Serratia_liquefaciens_S45_bc45__testmultiplegenomes.RAST.CDS.1185, Serratia_liquefaciens_S45_bc45__testmultiplegenomes.RAST.CDS.4779, Serratia_liquefaciens_S45_bc45__testmultiplegenomes.RAST.CDS.1076, Serratia_liquefaciens_S45_bc45__testmultiplegenomes.RAST.CDS.751, Serratia_liquefaciens_S45_bc45__testmultiplegenomes.RAST.CDS.2134, Serratia_liquefaciens_S45_bc45__testmultiplegenomes.RAST.CDS.752, Serratia_liquefaciens_S45_bc45__testmultiplegenomes.RAST.CDS.3285, Serratia_liquefaciens_S45_bc45__testmultiplegenomes.RAST.CDS.1764, Serratia_liquefaciens_S45_bc45__testmultiplegenomes.RAST.CDS.1265, Serratia_liquefaciens_S45_bc45__testmultiplegenomes.RAST.CDS.2675, Serratia_liquefaciens_S45_bc45__testmultiplegenomes.RAST.CDS.952, Serratia_liquefaciens_S45_bc45__testmultiplegenomes.RAST.CDS.1111, Serratia_liquefaciens_S45_bc45__testmultiplegenomes.RAST.CDS.4777, Serratia_liquefaciens_S45_bc45__testmultiplegenomes.RAST.CDS.4778, Serratia_liquefaciens_S45_bc45__testmultiplegenomes.RAST.CDS.4775, Serratia_liquefaciens_S45_bc45__testmultiplegenomes.RAST.CDS.4776